Ubiquinone and other terpenoid-quinone biosynthesis in Staphylococcus aureus M1275
Subsystem of AGORA2 Staphylococcus aureus M1275, a genome-scale metabolic model of Staphylococcus aureus M1275, version 2.01. It holds 24 reactions and 12 genes.

1. Hydroxybenzoate octaprenyltransferase (HBZOPT), EC 2.5.1.39
   4-hydroxybenzoate + all-trans-Octaprenyl diphosphate -> 3-Octaprenyl-4-hydroxybenzoate + Diphosphate  (cytosol)

2. Octaprenyl-hydroxybenzoate decarboxylase (OPHBDC), EC 4.1.1.-
   3-Octaprenyl-4-hydroxybenzoate + H+ -> 2-Octaprenylphenol + CO2  (cytosol)

3. 2-Octaprenylphenol hydroxylase (anaerobic) (OPHHX3)
   2-Octaprenylphenol + 2 ATP + 3 H2O + NAD+ -> 2-Octaprenyl-6-hydroxyphenol + 2 ADP + 3 H+ + NADH + 2 phosphate  (cytosol)

4. 2-octaprenyl-6-hydroxyphenol methylase (OHPHM), EC 2.1.1.222, 2.1.1.64
   2-Octaprenyl-6-hydroxyphenol + S-Adenosyl-L-methionine -> 2-Octaprenyl-6-methoxyphenol + S-Adenosyl-L-homocysteine + H+  (cytosol)

5. 2-octaprenyl-6-methoxyphenol hydroxylase (anaerobic) (OMPHHX3), EC 1.14.13.-
   2-Octaprenyl-6-methoxyphenol + 2 ATP + 3 H2O + NAD+ -> 2-Octaprenyl-6-methoxy-1,4-benzoquinol + 2 ADP + 3 H+ + NADH + 2 phosphate  (cytosol)

6. 2-Octaprenyl-6-methoxy-benzoquinol methylase (OMBZLM), EC 2.1.1.201
   2-Octaprenyl-6-methoxy-1,4-benzoquinol + S-Adenosyl-L-methionine -> 2-Octaprenyl-3-methyl-6-methoxy- 1,4-benzoquinol + S-Adenosyl-L-homocysteine + H+  (cytosol)

7. 2-Octaprenyl-3-methyl-6-methoxy-1,4-benzoquinol hydroxylase (anaerobic) (OMMBLHX3), EC 1.14.13.-
   2-Octaprenyl-3-methyl-6-methoxy- 1,4-benzoquinol + 2 ATP + 3 H2O + NAD+ -> 2-Octaprenyl-3-methyl-5-hydroxy-6-methoxy-1,4-benzoquinol + 2 ADP + 3 H+ + NADH + 2 phosphate  (cytosol)

8. 3-Dimethylubiquinonol 3-methyltransferase (DMQMT), EC 2.1.1.64
   2-Octaprenyl-3-methyl-5-hydroxy-6-methoxy-1,4-benzoquinol + S-Adenosyl-L-methionine -> S-Adenosyl-L-homocysteine + H+ + Ubiquinol-8  (cytosol)

9. S-adenosylmethione,2-demthylmenaquinone methyltransferase (menaquinone 7) (AMMQT72)
   S-Adenosyl-L-homocysteine + Menaquinol 7 + NADP+ -> 2-Demethylmenaquinone 7 + S-Adenosyl-L-methionine + NADPH  (cytosol)

10. 1,4-dihydroxy-2-naphthoate polyprenyltransferase (DHNAOT7), EC 2.5.1.74
   2-Demethylmenaquinone 7 + CO2 + NADH + Diphosphate -> 1,4-Dihydroxy-2-naphthoate + all-trans-Heptaprenyl diphosphate + NAD+  (cytosol)

11. 1,4-dihydroxy-2-naphthoate octaprenyltransferase (DHNAOT)
   1,4-Dihydroxy-2-naphthoate + all-trans-Octaprenyl diphosphate -> 2-Demethylmenaquinone 8 + CO2 + H+ + Diphosphate  (cytosol)
   Genes: 1169272.3.987.peg

12. S-adenosylmethione:2-demthylmenaquinone methyltransferase (menaquinone 8) (AMMQT8r)
   2-Demethylmenaquinone 8 + S-Adenosyl-L-methionine <-> S-Adenosyl-L-homocysteine + H+ + Menaquinone 8  (cytosol)
   Genes: 1169272.3.212.peg or 1169272.3.1418.peg

13. 1,4-dihydroxy-2-naphthoate octaprenyltransferase (DHNAOT4), EC 2.5.1.74
   1,4-Dihydroxy-2-naphthoate + H+ + all-trans-Octaprenyl diphosphate -> 2-Demethylmenaquinol 8 + CO2 + Diphosphate  (cytosol)

14. S-adenosylmethione:2-demthylmenaquinole methyltransferase (menaquinone 8) (AMMQLT8), EC 2.1.1.163
   2-Demethylmenaquinol 8 + S-Adenosyl-L-methionine -> S-Adenosyl-L-homocysteine + H+ + Menaquinol 8  (cytosol)

15. 2 succinyl 6 hydroxy 2 4 cyclohexadiene 1 carboxylate synthase (2S6HCC), EC 4.2.99.20, 2.2.1.9
   2-Oxoglutarate + H+ + Isochorismate <-> 2-Succinyl-6-hydroxy-2,4-cyclohexadiene-1-carboxylate + CO2 + Pyruvate  (cytosol)

16. O-succinylbenzoate-CoA synthase (SUCBZS), EC 4.2.1.-
   2-Succinyl-6-hydroxy-2,4-cyclohexadiene-1-carboxylate -> H2O + o-Succinylbenzoate  (cytosol)
   Genes: 1169272.3.1740.peg

17. o-succinylbenzoate-CoA ligase (SUCBZL), EC 6.2.1.26
   ATP + CoA + o-Succinylbenzoate -> AMP + Diphosphate + O-Succinylbenzoyl-CoA  (cytosol)
   Genes: 1169272.3.1741.peg

18. 1,4-dihydroxy-2-naphthoyl-CoA synthase (DHNAS)
   H+ + O-Succinylbenzoyl-CoA -> 1,4-Dihydroxy-2-naphthoyl-CoA + H2O  (cytosol)
   Genes: WWI_RS09125

19. 1,4-dihydroxy-2-naphthoyl-CoA hydrolase (NCOAH)
   1,4-Dihydroxy-2-naphthoyl-CoA + H2O -> CoA + 1,4-Dihydroxy-2-naphthoate + H+  (cytosol)
   Genes: 1169272.3.892.peg

20. naphthoate synthase (NPHS), EC 4.1.3.36
   O-Succinylbenzoyl-CoA -> CoA + 1,4-Dihydroxy-2-naphthoate  (cytosol)
   Genes: 1169272.3.991.peg

21. 4-hydroxybenzoate:pyruvate ligase, reversible (4HPL)
   4-hydroxybenzoate + Pyruvate <-> chorismate  (cytosol)

22. isochorismate synthase (ICHORS), EC 5.4.99.6
   chorismate <-> Isochorismate  (cytosol)
   Genes: 1169272.3.988.peg

23. 2-succinyl-5-enolpyruvyl-6-hydroxy-3-cyclohexene-1-carboxylic-acid synthase (SEPHCHS), EC 2.2.1.9
   2-Oxoglutarate + H+ + Isochorismate -> 2-Succinyl-5-enolpyruvyl-6-hydroxy-3-cyclohexene-1-carboxylate + CO2  (cytosol)
   Genes: 1169272.3.989.peg

24. 2-succinyl-6-hydroxy-2,4-cyclohexadiene-1-carboxylate synthase (SHCHCS3), EC 4.2.99.20
   2-Succinyl-5-enolpyruvyl-6-hydroxy-3-cyclohexene-1-carboxylate -> 2-Succinyl-6-hydroxy-2,4-cyclohexadiene-1-carboxylate + Pyruvate  (cytosol)
   Genes: 1169272.3.990.peg or 1169272.3.1282.peg

Genes: 1169272.3.212.peg, 1169272.3.1418.peg, 1169272.3.987.peg, WWI_RS09125, 1169272.3.988.peg, 1169272.3.892.peg, 1169272.3.991.peg, 1169272.3.989.peg, 1169272.3.990.peg, 1169272.3.1282.peg, 1169272.3.1741.peg, 1169272.3.1740.peg